reconstructor (mishakula-group/BioEMMA_article): Glucosinolate biosynthesis
Organism: an organism or community that the file does not name
7 reactions and 2 genes.
The model file names no subsystems; reactions are grouped by the subsystem or pathway that their identifiers have in BiGG, VMH, KEGG or MetaCyc, so a group may be only a fragment of its pathway.

reaction | equation | compartment | EC | gene rule | PMID
rxn13975_c: 2-(2'-methylthio)ethylmalate hydroxymutase | 2-(2'-Methylthio)ethylmalate <=> 3-(2'-Methylthio)ethylmalate | cytosol | 5.4.4.- | eco:b0072 | -
rxn14156_c: 2-(3'-methylthio)heptylmalate hydroxymutase | 2-(7'-Methylthio)heptylmalate <=> 3-(7'-Methylthio)heptylmalate | cytosol | 5.4.4.- | eco:b0072 | -
rxn14059_c: 2-(3'-methylthio)butylmalate hydroxymutase | 2-(4'-Methylthio)butylmalate <=> 3-(4'-Methylthio)butylmalate | cytosol | 5.4.4.- | eco:b0072 | -
rxn14278_c: 2-(3'-methylthio)pentylmalate hydroxymutase | 2-(5'-Methylthio)pentylmalate <=> 3-(5'-Methylthio)pentylmalate | cytosol | 5.4.4.- | eco:b0072 | -
rxn13995_c: 2-(3'-methylthio)hexylmalate hydroxymutase | 2-(6'-Methylthio)hexylmalate <=> 3-(6'-Methylthio)hexylmalate | cytosol | 5.4.4.- | eco:b0072 | -
rxn14248_c: 2-(3'-methylthio)propylmalate hydroxymutase | 2-(3'-Methylthio)propylmalate <=> 3-(3'-Methylthio)propylmalate | cytosol | 5.4.4.- | eco:b0072 | -
rxn14382_c: L-methionine:2-oxo-acid aminotransferase | 2-Oxo acid + L-Methionine <=> 4-methylthio 2-oxobutyrate + L-Amino acid | cytosol | 2.6.1.-, 2.6.1.88 | eco:b0600 | -